Transport [c, mm] in Saccharomyces cerevisiae S288C
Subsystem of The Consensus Genome-Scale Metabolic Model of Yeast (hongzhonglu/digital_cell_course), a genome-scale metabolic model of Saccharomyces cerevisiae S288C. It holds 15 reactions and 1 gene.

1. H2O transport, cytoplasm-mitochondrial membrane
   H2O [cytoplasm] <-> H2O [mitochondrial membrane]

2. carbon dioxide transport, cytoplasm-mitochondrial membrane
   CO2 [cytoplasm] <-> CO2 [mitochondrial membrane]

3. palmitoleoyl-CoA transport, cytoplasm-mitochondrial membrane
   palmitoleoyl-CoA(4-) [cytoplasm] <-> palmitoleoyl-CoA(4-) [mitochondrial membrane]

4. oleoyl-CoA transport, cytoplasm-mitochondrial membrane
   oleoyl-CoA [cytoplasm] <-> oleoyl-CoA [mitochondrial membrane]

5. diglyceride (1-16:0, 2-16:1) transport, mitochondrial membrane-cytoplasm
   diglyceride (1-16:0, 2-16:1) [mitochondrial membrane] <-> diglyceride (1-16:0, 2-16:1) [cytoplasm]

6. diglyceride (1-16:1, 2-16:1) transport, mitochondrial membrane-cytoplasm
   diglyceride (1-16:1, 2-16:1) [mitochondrial membrane] <-> diglyceride (1-16:1, 2-16:1) [cytoplasm]

7. diglyceride (1-18:0, 2-16:1) transport, mitochondrial membrane-cytoplasm
   diglyceride (1-18:0, 2-16:1) [mitochondrial membrane] <-> diglyceride (1-18:0, 2-16:1) [cytoplasm]

8. diglyceride (1-18:1, 2-16:1) transport, mitochondrial membrane-cytoplasm
   diglyceride (1-18:1, 2-16:1) [mitochondrial membrane] <-> diglyceride (1-18:1, 2-16:1) [cytoplasm]

9. diglyceride (1-16:0, 2-18:1) transport, mitochondrial membrane-cytoplasm
   diglyceride (1-16:0, 2-18:1) [mitochondrial membrane] <-> diglyceride (1-16:0, 2-18:1) [cytoplasm]

10. diglyceride (1-16:1, 2-18:1) transport, mitochondrial membrane-cytoplasm
   diglyceride (1-16:1, 2-18:1) [mitochondrial membrane] <-> diglyceride (1-16:1, 2-18:1) [cytoplasm]

11. palmitate transport, mitochondrial membrane-cytoplasm
   palmitate [mitochondrial membrane] <-> palmitate [cytoplasm]

12. stearate transport, mitochondrial membrane-cytoplasm
   stearate [mitochondrial membrane] <-> stearate [cytoplasm]

13. coenzyme A transport, mitochondrial membrane-cytoplasm
   CoA [mitochondrial membrane] <-> CoA [cytoplasm]
   Genes: LEU5 [YHR002W]

14. phosphatidylglycerol transport
   phosphatidylglycerol backbone [mitochondrial membrane] -> phosphatidylglycerol backbone [cytoplasm]
   Note: pseudo-reaction part of the SLIMEr formalism (PR #112); units in mg/gDWh

15. cardiolipin transport
   cardiolipin backbone [mitochondrial membrane] -> cardiolipin backbone [cytoplasm]
   Note: pseudo-reaction part of the SLIMEr formalism (PR #112); units in mg/gDWh